One subsystem of AGORA2 Helicobacter pylori GAM263BFi, a genome-scale metabolic model of Helicobacter pylori GAM263BFi, version 2.01: 4 reactions and 3 genes.
Reactions are grouped by the subsystem they have in other AGORA2 strains.

reaction | equation | compartment | EC | gene rule | PMID
GTP:alpha-D-glucose-1-phosphate guanylyltransferase | D-Glucose 1-phosphate + GTP + H+ -> GDP-glucose + Diphosphate | cytoplasm | - | WP_001955956.1 or HMPREF1419_RS06810 | -
Glucose-1-Phosphate Thymidylyltransferase | dTTP + D-Glucose 1-phosphate + H+ -> dTDP-glucose(2-) + Diphosphate | cytoplasm | 2.7.7.24 | - | -
DTDPglucose 4, 6-Dehydratase | dTDP-glucose(2-) -> dTDP-4-dehydro-6-deoxy-alpha-D-glucose(2-) + H2O | cytoplasm | 4.2.1.46 | - | -
UDP-4-amino-4-deoxy-L-arabinose--oxoglutarate aminotransferase | L-glutamate + UDP-4-ketopentose <-> 2-Oxoglutarate + UDP-4-amino-4-deoxy-L-arabinose | cytoplasm | - | WP_001955800.1 | -

Genes: WP_001955956.1, HMPREF1419_RS06810, WP_001955800.1

Subsystem: Nucleotide sugar metabolism